Odoribacter_splanchnicus_1651_6_DSM_20712 (opencobra/cobratoolbox): Vitamin B12 metabolism
Organism: Odoribacter splanchnicus
28 reactions and 16 genes.

1. Cobinamide adenyltransferase (CBIAT), EC 2.5.1.17
   proton + ATP + Cobinamide <=> Adenosyl cobinamide + triphosphate(5-)  (cytosol)
   Genes: 709991.5.peg.2182 or (709991.5.peg.2618 or 709991.5.peg.2085)

2. Adenosyl cobinamide kinase (ADOCBIK), EC 2.7.1.156
   ATP + Adenosyl cobinamide => proton + Adenosyl cobinamide phosphate + ADP  (cytosol)
   Genes: 709991.5.peg.2634

3. Adenosyl cobinamide phosphate guanyltransferase (ACBIPGT), EC 2.7.7.62
   proton + Adenosyl cobinamide phosphate + GTP => Diphosphate + Adenosine-GDP-cobinamide  (cytosol)
   Genes: 709991.5.peg.2634

4. Adenosylcobalamin 5-phosphate synthase (ADOCBLS), EC 2.7.8.26
   Adenosine-GDP-cobinamide + N1-(alpha-D-ribosyl)-5,6-dimethylbenzimidazole => proton + Adenosylcobalamin + GMP  (cytosol)
   Genes: 709991.5.peg.2636

5. cob(I)alamin adenosyltransferase (CBLAT), EC 2.5.1.17
   proton + ATP + Cob(I)alamin <=> triphosphate(5-) + Adenosylcobalamin  (cytosol)
   Genes: 709991.5.peg.2182 or (709991.5.peg.2618 or 709991.5.peg.2085)

6. Adenosyl cobinamide kinase (GTP) (ADOCBIK2)
   GTP + Adenosyl cobinamide => proton + Adenosyl cobinamide phosphate + GDP  (cytosol)
   Genes: 709991.5.peg.2634

7. cob(I)yrinic acid a,c-diamide adenosyltransferase (CYRDAAT), EC 2.5.1.17
   proton + ATP + Cob(I)yrinate a,c diamide => Adenosyl cobyrinate diamide + triphosphate(5-)  (cytosol)
   Genes: 709991.5.peg.2182 or (709991.5.peg.2618 or 709991.5.peg.2085)

8. adenosylcobyric acid synthase (glutamine-hydrolysing) (ADCYRS), EC 6.3.5.10
   4 Water + 4 ATP + 4 L-glutamine + Adenosyl cobyrinate diamide => 4 proton + 4 L-glutamate(1-) + 4 hydrogenphosphate + 4 ADP + adenosyl-cobyric acid  (cytosol)
   Genes: 709991.5.peg.2617

9. adenosylcobinamide-phosphate synthase (ADCPS1), EC 6.3.1.10
   ATP + adenosyl-cobyric acid + 1-Aminopropan-2-ol => proton + hydrogenphosphate + ADP + Adenosyl cobinamide  (cytosol)
   Genes: 709991.5.peg.2615

10. adenosylcobinamide-phosphate synthase (ADCPS2), EC 6.3.1.10
   ATP + adenosyl-cobyric acid + D-1-Aminopropan-2-ol O-phosphate => proton + hydrogenphosphate + Adenosyl cobinamide phosphate + ADP  (cytosol)
   Genes: 709991.5.peg.2615

11. precorrin-3B C17-methyltransferase (PC17M), EC 2.1.1.131
   S-Adenosyl-L-methionine + Precorrin 3B => 3 proton + S-Adenosyl-L-homocysteine + Precorrin 4  (cytosol)
   Genes: 709991.5.peg.2590

12. precorrin-4 C11-methyltransferase (PC11M), EC 2.1.1.133
   S-Adenosyl-L-methionine + Precorrin 4 => proton + S-Adenosyl-L-homocysteine + Precorrin 5  (cytosol)
   Genes: 709991.5.peg.2585

13. precorrin-2 C20-methyltransferase (PC20M), EC 2.1.1.130
   S-Adenosyl-L-methionine + dihydrosirohydrochlorin => proton + S-Adenosyl-L-homocysteine + Precorrin 3 A  (cytosol)
   Genes: 709991.5.peg.2569

14. precorrin-6A reductase (PC6AR), EC 1.3.1.54
   proton + Nicotinamide adenine dinucleotide phosphate - reduced + Precorrin 6A => Nicotinamide adenine dinucleotide phosphate + Precorrin 6B  (cytosol)
   Genes: 709991.5.peg.2583

15. precorrin-6Y C5,15-methyltransferase (decarboxylating) (PC6YM), EC 2.1.1.132
   2 S-Adenosyl-L-methionine + Precorrin 6B => 2 proton + carbon dioxide + 2 S-Adenosyl-L-homocysteine + Precorrin 8  (cytosol)
   Genes: 709991.5.peg.2588 or 709991.5.peg.2588

16. precorrin-8X methylmutase (PC8XM), EC 5.4.99.61
   proton + Precorrin 8 => Hydrogenobyrinate  (cytosol)
   Genes: 709991.5.peg.2590

17. Hydrogenobyrinate  <=> Hydrogenobyrinate a,c diamide (R05224)
   Water + 2 ATP + 2 L-glutamine + Hydrogenobyrinate => proton + 2 L-glutamate(1-) + Diphosphate + 2 ADP + Hydrogenobyrinate a,c diamide  (cytosol)
   Genes: 709991.5.peg.2614

18. alpha-ribazole 5-phosphate phosphatase (RZ5PP), EC 3.1.3.73
   Water + N1-(5-Phospho-alpha-D-ribosyl)-5,6-dimethylbenzimidazole => hydrogenphosphate + N1-(alpha-D-ribosyl)-5,6-dimethylbenzimidazole  (cytosol)
   Genes: 709991.5.peg.2637

19. sirohydrochlorin cobaltochelatase, irreversible (SHCHCC2)
   Co2+ + sirohydrochlorin => proton + cobalt-precorrin 2  (cytosol)
   Genes: 709991.5.peg.2593

20. precorrin-2 C20-methyltransferase (CPC2MT), EC 2.1.1.151
   S-Adenosyl-L-methionine + cobalt-precorrin 2 => proton + S-Adenosyl-L-homocysteine + cobalt-precorrin 3  (cytosol)
   Genes: 709991.5.peg.2569

21. precorrin-3B C17-methyltransferase (CPC3MT), EC 2.1.1.131
   S-Adenosyl-L-methionine + cobalt-precorrin 3 => S-Adenosyl-L-homocysteine + cobalt-precorrin 4  (cytosol)
   Genes: 709991.5.peg.2590

22. precorrin-4 C11-methyltransferase (CPC4MT), EC 2.1.1.133
   S-Adenosyl-L-methionine + cobalt-precorrin 4 => proton + S-Adenosyl-L-homocysteine + cobalt-precorrin 5  (cytosol)
   Genes: 709991.5.peg.2585

23. precorrin-5 C1-methyltransferase (CPC5MT), EC 2.1.1.-
   Water + S-Adenosyl-L-methionine + cobalt-precorrin 5 => proton + S-Adenosyl-L-homocysteine + acetaldehyde + cobalt-precorrin 6  (cytosol)
   Genes: 709991.5.peg.2585

24. precorrin-6A reductase (CPC6R), EC 1.3.1.54
   proton + Nicotinamide adenine dinucleotide phosphate - reduced + cobalt-precorrin 6 => Nicotinamide adenine dinucleotide phosphate + cobalt-dihydro-precorrin 6  (cytosol)
   Genes: 709991.5.peg.2583

25. precorrin-6Y C5,15-methyltransferase (decarboxylating) (CPC6MT), EC 2.1.1.132
   2 S-Adenosyl-L-methionine + cobalt-dihydro-precorrin 6 => proton + carbon dioxide + 2 S-Adenosyl-L-homocysteine + cobalt-precorrin 8  (cytosol)
   Genes: 709991.5.peg.2588

26. precorrin-8X methylmutase (CPC8MM), EC 5.4.99.60
   cobalt-precorrin 8 <=> Cobyrinate  (cytosol)
   Genes: 709991.5.peg.2590

27. Cob(II)yrinate a,c-diamide synthase (glutamine-hydrolysing) (CYRDAS)
   Water + 2 ATP + 2 L-glutamine + Cobyrinate => proton + 2 L-glutamate(1-) + Diphosphate + 2 ADP + Cob(II)yrinate a,c diamide  (cytosol)
   Genes: 709991.5.peg.2614

28. threonine-phosphate decarboxylase (THRPD)
   proton + L-Threonine O-3-phosphate => carbon dioxide + D-1-Aminopropan-2-ol O-phosphate  (cytosol)
   Genes: 709991.5.peg.2616

Genes: 709991.5.peg.2634, 709991.5.peg.2615, 709991.5.peg.2617, 709991.5.peg.2636, 709991.5.peg.2182, 709991.5.peg.2618, 709991.5.peg.2085, 709991.5.peg.2569, 709991.5.peg.2590, 709991.5.peg.2585, 709991.5.peg.2588, 709991.5.peg.2583, 709991.5.peg.2614, 709991.5.peg.2637, 709991.5.peg.2593, 709991.5.peg.2616